Cardiolipin Biosynthesis CL(i-15:0/i-21:0/i-21:0/23:0) (PW617519)

Organism: Bos taurus
Category: Metabolic
Propagated by homology from PW510298

Summary
Cardiolipin (CL) is an important component of the inner mitochondrial membrane where it constitutes about 20% of the total lipid composition. It is essential for the optimal function of numerous enzymes that are involved in mitochondrial energy metabolism (Wikipedia). Cardiolipin biosynthesis occurs mainly in the mitochondria, but there also exists an alternative synthesis route for CDP-diacylglycerol that takes place in the endoplasmic reticulum. This second route may supplement this pathway. All membrane-localized enzymes are coloured dark green in the image. First, dihydroxyacetone phosphate (or glycerone phosphate) from glycolysis is used by the cytosolic enzyme glycerol-3-phosphate dehydrogenase [NAD(+)] to synthesize sn-glycerol 3-phosphate. Second, the mitochondrial outer membrane enzyme glycerol-3-phosphate acyltransferase esterifies an acyl-group to the sn-1 position of sn-glycerol 3-phosphate to form 1-acyl-sn-glycerol 3-phosphate (lysophosphatidic acid or LPA). Third, the enzyme 1-acyl-sn-glycerol-3-phosphate acyltransferase converts LPA into phosphatidic acid (PA or 1,2-diacyl-sn-glycerol 3-phosphate) by esterifying an acyl-group to the sn-2 position of the glycerol backbone. PA is then transferred to the inner mitochondrial membrane to continue cardiolipin synthesis. Fourth, magnesium-dependent phosphatidate cytidylyltransferase catalyzes the conversion of PA into CDP-diacylglycerol. Fifth, CDP-diacylglycerol--glycerol-3-phosphate 3-phosphatidyltransferase synthesizes phosphatidylglycerophosphate (PGP). Sixth, phosphatidylglycerophosphatase and protein-tyrosine phosphatase dephosphorylates PGP to form phosphatidylglycerol (PG). Last, cardiolipin synthase catalyzes the synthesis of cardiolipin by transferring a phosphatidyl group from a second CDP-diacylglycerol to PG. It requires a divalent metal cation cofactor.

Reactions among these elements
1. Dihydroxyacetone phosphate + NADH => Glycerol 3-phosphate + NAD; catalyst: Glycerol-3-phosphate dehydrogenase [NAD(+)], cytoplasmic (GPD1)
2. Isopentadecanoyl-CoA + Glycerol 3-phosphate => Coenzyme A + LysoPA(i-15:0/0:0); catalyst: Glycerol-3-phosphate acyltransferase

Proteins
Glycerol-3-phosphate dehydrogenase [NAD(+)], cytoplasmic (GPD1, Q5EA88); Glycerol-3-phosphate dehydrogenase [NAD(+)], cytoplasmic (GPD1, Q2HJE6); Phosphatidate cytidylyltransferase 2 (CDS2, A0JNC1); CDP-diacylglycerol--glycerol-3-phosphate 3-phosphatidyltransferase, mitochondrial (PGS1, Q2KJ28); Glycerol-3-phosphate acyltransferase; 1-Acyl-sn-glycerol-3-phosphate acyltransferase epsilon; Phosphatidylglycerophosphatase and protein-tyrosine phosphatase 1; Cardiolipin synthase

Genes in the diagram
GPAM, AGPAT4, PTPMT1, CRLS1

Metabolites
CDP-DG(i-15:0/i-21:0); Coenzyme A; Cytidine monophosphate; Cytidine triphosphate; Dihydroxyacetone phosphate; Glycerol 3-phosphate; Hydrogen Ion; Isoheneicosanoyl-CoA; Isopentadecanoyl-CoA; LysoPA(i-15:0/0:0); NAD; NADH; PG(16:0/16:0); Phosphate; Pyrophosphate; Water